Lipopolysaccharide biosynthesis - Chlamydia trachomatis D/SotonD5
KEGG pathway ctro00540
Organism: Chlamydia trachomatis D/SotonD5 (Prokaryotes > Bacteria > Chlamydiota > Chlamydia)
The steps and any description are KEGG's general ones. This genome's genes are matched to them by orthology.
Class: Metabolism > Glycan biosynthesis and metabolism

## KDO2-lipid A biosynthesis, Raetz pathway, LpxL-LpxM type (module M00060, partly present)
1. UDP-N-acetyl-alpha-D-glucosamine => UDP-3-O-(3-hydroxytetradecanoyl)-N-acetylglucosamine. (3R)-3-Hydroxytetradecanoyl-[acyl-carrier protein] + UDP-N-acetyl-alpha-D-glucosamine <=> Acyl-carrier protein + UDP-3-O-(3-hydroxytetradecanoyl)-N-acetylglucosamine (R04567, EC 2.3.1.129). Catalysed by UDP-N-acetylglucosamine acyltransferase: SOTOND5_00563.
2. UDP-3-O-(3-hydroxytetradecanoyl)-N-acetylglucosamine => UDP-3-O-(3-hydroxytetradecanoyl)-D-glucosamine. UDP-3-O-(3-hydroxytetradecanoyl)-N-acetylglucosamine + H2O <=> UDP-3-O-(3-hydroxytetradecanoyl)-D-glucosamine + Acetate (R04587, EC 3.5.1.108). Catalysed by UDP-3-O-[3-hydroxymyristoyl] N-acetylglucosamine deacetylase: SOTOND5_00565.
3. UDP-3-O-(3-hydroxytetradecanoyl)-D-glucosamine => UDP-2,3-bis(3-hydroxytetradecanoyl)glucosamine. UDP-3-O-(3-hydroxytetradecanoyl)-D-glucosamine + (3R)-3-Hydroxytetradecanoyl-[acyl-carrier protein] <=> UDP-2,3-bis(3-hydroxytetradecanoyl)glucosamine + Acyl-carrier protein (R04550, EC 2.3.1.191). Catalysed by UDP-3-O-[3-hydroxymyristoyl] glucosamine N-acyltransferase: SOTOND5_00252.
4. UDP-2,3-bis(3-hydroxytetradecanoyl)glucosamine => Lipid X. Reaction R04549. No gene is listed for this step.
5. UDP-2,3-bis(3-hydroxytetradecanoyl)glucosamine + Lipid X => Lipid A disaccharide. UDP-2,3-bis(3-hydroxytetradecanoyl)glucosamine + Lipid X <=> UDP + Lipid A disaccharide (R04606, EC 2.4.1.182). Catalysed by lipid-A-disaccharide synthase: SOTOND5_00431.
6. Lipid A disaccharide => 2,3,2'3'-Tetrakis(3-hydroxytetradecanoyl)-D-glucosaminyl-1,6-beta-D-glucosamine 1,4'-bisphosphate. ATP + Lipid A disaccharide <=> ADP + 2,3,2'3'-Tetrakis(3-hydroxytetradecanoyl)-D-glucosaminyl-1,6-beta-D-glucosamine 1,4'-bisphosphate (R04657, EC 2.7.1.130). Catalysed by tetraacyldisaccharide 4'-kinase: SOTOND5_00421.
7. 2,3,2'3'-Tetrakis(3-hydroxytetradecanoyl)-D-glucosaminyl-1,6-beta-D-glucosamine 1,4'-bisphosphate => 3-Deoxy-D-manno-octulosonyl-lipid IV(A). 2,3,2'3'-Tetrakis(3-hydroxytetradecanoyl)-D-glucosaminyl-1,6-beta-D-glucosamine 1,4'-bisphosphate + CMP-3-deoxy-D-manno-octulosonate <=> 3-Deoxy-D-manno-octulosonyl-lipid IV(A) + CMP (R04658, EC 2.4.99.12). Catalysed by 3-deoxy-D-manno-octulosonic-acid transferase: SOTOND5_00215.
8. 3-Deoxy-D-manno-octulosonyl-lipid IV(A) => KDO2-lipid IVA. 3-Deoxy-D-manno-octulosonyl-lipid IV(A) + CMP-3-deoxy-D-manno-octulosonate <=> KDO2-lipid IVA + CMP (R05074, EC 2.4.99.13). Catalysed by 3-deoxy-D-manno-octulosonic-acid transferase: SOTOND5_00215.
9. KDO2-lipid IVA => Lauroyl-KDO2-lipid IV(A). Dodecanoyl-[acyl-carrier protein] + KDO2-lipid IVA <=> Lauroyl-KDO2-lipid IV(A) + Acyl-carrier protein (R05146, EC 2.3.1.241). Catalysed by Kdo2-lipid IVA lauroyltransferase/acyltransferase: SOTOND5_00011.
10. Lauroyl-KDO2-lipid IV(A) => KDO2-lipid A. Reaction R05075. No gene is listed for this step.

## Further reactions
* Octadecanoyl-[acyl-carrier protein] + H. pylori KDO2-lipid IVA <=> Stearoyl-KDO2-lipid IVA + Acyl-carrier protein (R12193, EC 2.3.1.-). Catalysed by Kdo2-lipid IVA lauroyltransferase/acyltransferase: SOTOND5_00011.
* 3-Deoxy-D-manno-octulosonyl-lipid IV(A) + CMP-3-deoxy-D-manno-octulosonate <=> Di[3-deoxy-D-manno-octulosonyl]-lipid IV(A) + CMP (R06285, EC 2.4.99.13). Catalysed by 3-deoxy-D-manno-octulosonic-acid transferase: SOTOND5_00215.
